Glycolysis/gluconeogenesis in Enterococcus faecalis RM4679
Subsystem of AGORA2 Enterococcus faecalis RM4679, a genome-scale metabolic model of Enterococcus faecalis RM4679, version 2.01. It holds 30 reactions and 40 genes.

1. 6-phospho-beta-glucosidase, EC 3.2.1.86
   H2O + Salicin 6-phosphate → 2-(Hydroxymethyl)phenol + D-Glucose 6-phosphate  (cytosol)
   Genes: UCO_RS10720 or UCO_RS12460 or UCO_RS15495 or UCO_RS05780 or UCO_RS11505 or UCO_RS16365 or UCO_RS05870 or UCO_RS05775 or UCO_RS20315

2. alpha-D-Glucose 6-phosphate ketol-isomerase, EC 5.3.1.9
   D-Glucose 6-phosphate ⇌ beta-D-glucose 6-phosphate  (cytosol)
   Genes: UCO_RS11530

3. beta-D-Glucose 6-phosphate ketol-isomerase, EC 5.3.1.9
   beta-D-glucose 6-phosphate ⇌ D-Fructose 6-phosphate  (cytosol)
   Genes: UCO_RS11530

4. Phosphofructokinase, EC 2.7.1.11
   ATP + D-Fructose 6-phosphate → ADP + D-Fructose 1,6-bisphosphate + H+  (cytosol)
   Genes: 1158625.3.1129_22.peg

5. Fructose-Bisphosphate Aldolase, EC 4.1.2.13
   D-Fructose 1,6-bisphosphate ⇌ Dihydroxyacetone phosphate + Glyceraldehyde 3-phosphate  (cytosol)
   Genes: 1158625.3.1251_5.peg

6. Triose-Phosphate Isomerase, EC 5.3.1.1
   Dihydroxyacetone phosphate ⇌ Glyceraldehyde 3-phosphate  (cytosol)
   Genes: 1158625.3.2014_45.peg or 1158625.3.2270_45.peg

7. Glyceraldehyde-3-Phosphate Dehydrogenase, EC 1.2.1.12, 1.2.1.59
   Glyceraldehyde 3-phosphate + NAD+ + phosphate ⇌ 3-Phospho-D-glyceroyl phosphate + H+ + NADH  (cytosol)

8. Phosphoglycerate Kinase, EC 2.7.2.3
   3-Phospho-D-glycerate + ATP ⇌ 3-Phospho-D-glyceroyl phosphate + ADP  (cytosol)
   Genes: 1158625.3.2015_30.peg

9. Fructose-Bisphosphatase, EC 3.1.3.11
   D-Fructose 1,6-bisphosphate + H2O → D-Fructose 6-phosphate + phosphate  (cytosol)
   Genes: 1158625.3.1596_9.peg

10. Glucose-6-Phosphate Isomerase, EC 5.3.1.9
   D-Glucose 6-phosphate ⇌ D-Fructose 6-phosphate  (cytosol)
   Genes: 1158625.3.1511_27.peg or 1158625.3.1580_27.peg

11. phosphoglucomutase, EC 5.4.2.2
   beta D-Glucose 1-phosphate ⇌ beta-D-glucose 6-phosphate  (cytosol)
   Genes: UCO_RS19020 or UCO_RS09095

12. Phosphoglucomutase, EC 5.4.2.2, 5.4.2.5, 5.4.2.8
   D-Glucose 1-phosphate ⇌ D-Glucose 6-phosphate  (cytosol)

13. Salicin 6 phosphate glucohydrolase, EC 3.2.1.86
   H2O + Salicin 6-phosphate → 2-(Hydroxymethyl)phenol + beta-D-glucose 6-phosphate  (cytosol)
   Genes: UCO_RS05775 or UCO_RS20315 or UCO_RS10720 or UCO_RS12460 or UCO_RS15495 or UCO_RS05780 or UCO_RS11505 or UCO_RS05870 or UCO_RS16365

14. Arbutin 6-phosphate glucohydrolase, EC 3.2.1.86
   Arbutin 6-phosphate + H2O → D-Glucose 6-phosphate + Hydroquinone  (cytosol)
   Genes: UCO_RS20315 or UCO_RS05775 or UCO_RS05870 or UCO_RS16365 or UCO_RS15495 or UCO_RS11505 or UCO_RS05780 or UCO_RS10720 or UCO_RS12460

15. Arbutin 6-phosphate glucohydrolase, EC 3.2.1.86
   Arbutin 6-phosphate + H2O → beta-D-glucose 6-phosphate + Hydroquinone  (cytosol)
   Genes: UCO_RS05775 or UCO_RS20315 or UCO_RS11505 or UCO_RS05780 or UCO_RS15495 or UCO_RS12460 or UCO_RS10720 or UCO_RS05870 or UCO_RS16365

16. Acetyl Coenzyme A Synthetase, EC 6.2.1.1
   Acetate + ATP + CoA → Acetyl-CoA + AMP + Diphosphate  (cytosol)

17. pyruvate dehydrogenase (dihydrolipoamide) reversible, EC 2.3.1.12
   S-Acetyldihydrolipoamide + CoA ⇌ Acetyl-CoA + dihydrolipoamide  (cytosol)
   Genes: UCO_RS11230

18. pyruvate dehydrogenase (dihydrolipoamide dehydrogenase), EC 1.8.1.4
   dihydrolipoamide + NAD+ → H+ + lipoamide + NADH  (cytosol)
   Genes: UCO_RS12715 or UCO_RS11235 or UCO_RS17960

19. alcohol dehydrogenase (ethanol), EC 1.1.1.1, 1.1.1.71
   Ethanol + NAD+ ⇌ Acetaldehyde + H+ + NADH  (cytosol)
   Genes: UCO_RS08820 or UCO_RS12595

20. 6-phospho-beta-glucosidase, EC 3.2.1.86
   6-Phospho-beta-D-glucosyl-(1,4)-D-glucose + H2O → D-Glucose 6-phosphate + D-glucose  (cytosol)
   Genes: UCO_RS05775 or UCO_RS20315 or UCO_RS15495 or UCO_RS11505 or UCO_RS05780 or UCO_RS12460 or UCO_RS10720 or UCO_RS16365 or UCO_RS05870

21. aldose 1-epimerase (glucose), reversible, EC 5.1.3.3
   beta D-glucose ⇌ D-glucose  (cytosol)
   Genes: UCO_RS09710 or UCO_RS09090

22. Hexokinase (D-Glucose:ATP), EC 2.7.1.1, 2.7.1.2
   ATP + D-glucose → ADP + D-Glucose 6-phosphate + H+  (cytosol)
   Genes: UCO_RS17295

23. Enolase, EC 4.2.1.11
   D-Glycerate 2-phosphate ⇌ H2O + Phosphoenolpyruvate  (cytosol)
   Genes: 1158625.3.2013_3.peg

24. Pyruvate Kinase, EC 2.7.1.40
   ADP + H+ + Phosphoenolpyruvate → ATP + Pyruvate  (cytosol)
   Genes: 1158625.3.1130_36.peg

25. L-Lactate Dehydrogenase, EC 1.1.1.27
   L-lactate + NAD+ ⇌ H+ + NADH + Pyruvate  (cytosol)
   Genes: UCO_RS05355 or UCO_RS07335

26. Pyruvate,phosphate dikinase., EC 2.7.9.1
   ATP + phosphate + Pyruvate → AMP + H+ + Phosphoenolpyruvate + Diphosphate  (cytosol)
   Genes: UCO_RS09430

27. fructose-1-phosphate kinase, EC 2.7.1.56
   ATP + D-Fructose 1-phosphate → ADP + D-Fructose 1,6-bisphosphate + H+  (cytosol)
   Genes: (UCO_RS07900 or UCO_RS06845 or UCO_RS13420) and (UCO_RS07900 or UCO_RS08025)

28. ATPD-glucose 6-phosphotransferase, EC 2.7.1.1
   ATP + beta D-glucose → ADP + beta-D-glucose 6-phosphate + H+  (cytosol)
   Genes: UCO_RS17295

29. Phosphofructokinase, EC 2.7.1.11
   ATP + D-Tagatose 6-phosphate → ADP + H+ + D-Tagatose 1,6-biphosphate  (cytosol)
   Genes: ((UCO_RS13420 or UCO_RS07900 or UCO_RS06845) and (UCO_RS07900 or UCO_RS08025)) or UCO_RS09530

30. Phosphoglycerate Mutase, EC 5.4.2.1, 5.4.2.11, 5.4.2.12
   D-Glycerate 2-phosphate ⇌ 3-Phospho-D-glycerate  (cytosol)
   Genes: 1158625.3.255_33.peg

Genes: UCO_RS10720, UCO_RS12460, UCO_RS15495, UCO_RS05780, UCO_RS11505, UCO_RS16365, UCO_RS05870, UCO_RS05775, UCO_RS20315, UCO_RS08820, UCO_RS12595, 1158625.3.2013_3.peg, 1158625.3.1251_5.peg, 1158625.3.1596_9.peg, UCO_RS07900, UCO_RS06845, UCO_RS13420, UCO_RS08025, UCO_RS11530, UCO_RS09710, UCO_RS09090, UCO_RS17295, UCO_RS05355, UCO_RS07335, UCO_RS11230, UCO_RS12715, UCO_RS11235, UCO_RS17960, 1158625.3.1129_22.peg, UCO_RS09530, 1158625.3.1511_27.peg, 1158625.3.1580_27.peg, 1158625.3.2015_30.peg, 1158625.3.255_33.peg, UCO_RS19020, UCO_RS09095, UCO_RS09430, 1158625.3.1130_36.peg, 1158625.3.2014_45.peg, 1158625.3.2270_45.peg